Path2Models BMID000000141804: Butanoate metabolism
Organism: Sulfurimonas autotrophica (strain ATCC BAA-671 / DSM 16294 / JCM 11897 / OK10)
6 reactions and 21 genes.
The model assigns no subsystems; reactions are grouped by the KEGG pathway of their KEGG reaction, so a group may be only a fragment of its pathway. Arrows are two-way because the pipeline did not curate directions.

1. Succinate:ubiquinone oxidoreductase (MNXR35686_i), EC 1.3.5.1
   succinate(2-) + Ubiquinone ⇌ Ubiquinol + fumarate(2-)  (intracellular)
   Genes: Saut_0047 or Saut_1256 or Saut_1257

2. butanal:NADP+ oxidoreductase (CoA-acylating) (MNXR6304_i), EC 1.2.1.10, 1.2.1.57
   H(+) + butanoyl-CoA + NADPH ⇌ butanal + CoA + NADP(+)  (intracellular)

3. R03545 (MNXR5472_i), EC 1.1.1.-
   H(+) + butanal + NADPH ⇌ butan-1-ol + NADP(+)  (intracellular)

4. pyruvate:ferredoxin 2-oxidoreductase (CoA-acetylating) (MNXR56605_i), EC 1.2.7.-, 1.2.7.1
   H(+) + CO(2) + reduced ferredoxin + acetyl-CoA(4-) ⇌ CoA + oxidized ferredoxin + pyruvate  (intracellular)
   Genes: Saut_1939 or Saut_1940 or Saut_1941 or Saut_1942 or Saut_0483 or Saut_0484 or Saut_0485 or Saut_0486 or Saut_0554 or Saut_0557 or Saut_0558 or Saut_0559 or MetaCyc_GH0V_1989_MONOMER or MetaCyc_GH0V_1990_MONOMER

5. pyruvate:pyruvate acetaldehydetransferase (decarboxylating) (MNXR392_i), EC 2.2.1.6, 4.1.3.18
   H(+) + 2 pyruvate ⇌ CO(2) + 2-acetyllactate  (intracellular)
   Genes: Saut_1091 or Saut_1092 or MetaCyc_GH0V_1124_MONOMER or MetaCyc_GH0V_1125_MONOMER

6. Acetyl-CoA:formate C-acetyltransferase (MNXR4175_i), EC 1.97.1.4, 2.3.1.54
   CoA + pyruvate ⇌ acetyl-CoA(4-) + formate  (intracellular)
   Genes: Saut_0483 or Saut_0484 or Saut_0485 or Saut_0486 or Saut_0554 or Saut_0557 or Saut_0558 or Saut_0559 or Saut_1939 or Saut_1940 or Saut_1941 or Saut_1942